# Cardiolipin Biosynthesis CL(14:0/16:1(9Z)/16:1(9Z)/18:1(9Z)) (SMP0200139)

Organism: Homo sapiens
Category: Metabolite Pathway / Metabolic

## Description
Cardiolipin (CL) is an important component of the inner mitochondrial membrane where it constitutes about 20% of the total lipid composition. It is essential for the optimal function of numerous enzymes that are involved in mitochondrial energy metabolism (Wikipedia). Cardiolipin biosynthesis occurs mainly in the mitochondria, but there also exists an alternative synthesis route for CDP-diacylglycerol that takes place in the endoplasmic reticulum. This second route may supplement this pathway. All membrane-localized enzymes are coloured dark green in the image. First, dihydroxyacetone phosphate (or glycerone phosphate) from glycolysis is used by the cytosolic enzyme glycerol-3-phosphate dehydrogenase [NAD(+)] to synthesize sn-glycerol 3-phosphate. Second, the mitochondrial outer membrane enzyme glycerol-3-phosphate acyltransferase esterifies an acyl-group to the sn-1 position of sn-glycerol 3-phosphate to form 1-acyl-sn-glycerol 3-phosphate (lysophosphatidic acid or LPA). Third, the enzyme 1-acyl-sn-glycerol-3-phosphate acyltransferase converts LPA into phosphatidic acid (PA or 1,2-diacyl-sn-glycerol 3-phosphate) by esterifying an acyl-group to the sn-2 position of the glycerol backbone. PA is then transferred to the inner mitochondrial membrane to continue cardiolipin synthesis. Fourth, magnesium-dependent phosphatidate cytidylyltransferase catalyzes the conversion of PA into CDP-diacylglycerol. Fifth, CDP-diacylglycerol--glycerol-3-phosphate 3-phosphatidyltransferase synthesizes phosphatidylglycerophosphate (PGP). Sixth, phosphatidylglycerophosphatase and protein-tyrosine phosphatase dephosphorylates PGP to form phosphatidylglycerol (PG). Last, cardiolipin synthase catalyzes the synthesis of cardiolipin by transferring a phosphatidyl group from a second CDP-diacylglycerol to PG. It requires a divalent metal cation cofactor.

## Reactions among these elements
1. Dihydroxyacetone phosphate + NADH => Glycerol 3-phosphate + NAD; catalyst: Glycerol-3-phosphate dehydrogenase [NAD(+)], cytoplasmic (GPD1)
2. CDP-DG(14:0/16:1(9Z)) + Glycerol 3-phosphate => PGP(14:0/16:1(9Z)) + Cytidine monophosphate; catalyst: CDP-diacylglycerol--glycerol-3-phosphate 3-phosphatidyltransferase, mitochondrial
3. Tetradecanoyl-CoA  + Glycerol 3-phosphate => Coenzyme A + LysoPA(14:0/0:0); catalyst: Glycerol-3-phosphate acyltransferase (GPAM), glycerol-3-phosphate acyltransferase
4. LysoPA(14:0/0:0) + Palmitoleyl-CoA => Coenzyme A + PA(14:0/16:1(9Z)); catalyst: 1-Acyl-sn-glycerol-3-phosphate acyltransferase epsilon

## Proteins
Glycerol-3-phosphate dehydrogenase [NAD(+)], cytoplasmic (GPD1, P21695); 1-Acyl-sn-glycerol-3-phosphate acyltransferase epsilon (AGPAT5, Q9NUQ2); Phosphatidate cytidylyltransferase 2 (CDS2, O95674); CDP-diacylglycerol--glycerol-3-phosphate 3-phosphatidyltransferase, mitochondrial (PGS1, Q32NB8); Phosphatidylglycerophosphatase and protein-tyrosine phosphatase 1 (PTPMT1, Q8WUK0); Cardiolipin synthase (CRLS1, Q9UJA2); Glycerol-3-phosphate acyltransferase

## Genes in the diagram
GPAM

## Metabolites
CDP-DG(14:0/16:1(9Z)); CDP-DG(16:1(9Z)/18:1(9Z)); CL(14:0/16:1(9Z)/16:1(9Z)/18:1(9Z)); Coenzyme A; Cytidine monophosphate; Cytidine triphosphate; Dihydroxyacetone phosphate; Glycerol 3-phosphate; Hydrogen Ion; LysoPA(14:0/0:0); NAD; NADH; PA(14:0/16:1(9Z)); Palmitoleyl-CoA; PG(16:0/16:0); PGP(14:0/16:1(9Z)); Phosphate; Pyrophosphate; Tetradecanoyl-CoA ; Water

## References
PMID 16678169, PMID 21173190, PMID 22409430, PMID 18238778, PMID 16460752, PMID 24549054, PMID 7772607, PMID 14702039, PMID 17974005